Model Exported from COBRA Toolbox (emilpaulitz/PCM): Oxidative phosphate pentose cycle
Organism: an organism or community that the file does not name
22 reactions and 10 genes.

1. D-ribose-5-phosphate aldose-ketose-isomerase, EC 5.3.1.6
   D-Ribose 5-phosphate => Ribulose 5-phosphate  (chloroplast)
   Genes: ATBla_1_3G13880

2. D-ribose-5-phosphate aldose-ketose-isomerase (reversible), EC 5.3.1.6
   Ribulose 5-phosphate => D-Ribose 5-phosphate  (chloroplast)
   Genes: ATBla_1_3G13880

3. D-sedoheptulose-7-phosphate:thiamin diphosphate glycolaldehydetransferase (reversible), EC 2.2.1.1
   D-Ribose 5-phosphate + alpha,beta-Dihydroxyethyl-TPP => ThPP, Thiamine pyrophosphate + 2 H+, proton + Sedoheptulose 7-phosphate  (chloroplast)
   Genes: ATBla_1_2G44520

4. D-xylulose-5-phosphate:thiamin diphosphate glycolaldehydetransferase;, EC 2.2.1.1
   ThPP, Thiamine pyrophosphate + 2 H+, proton + Xylulose 5-phosphate => Glyceraldehyde 3-phosphate + alpha,beta-Dihydroxyethyl-TPP  (chloroplast)
   Genes: ATBla_1_2G44520

5. D-xylulose-5-phosphate:thiamin diphosphate glycolaldehydetransferase; (reversible), EC 2.2.1.1
   Glyceraldehyde 3-phosphate + alpha,beta-Dihydroxyethyl-TPP => ThPP, Thiamine pyrophosphate + 2 H+, proton + Xylulose 5-phosphate  (chloroplast)
   Genes: ATBla_1_2G44520

6. D-xylulose-5-phosphate:thiamin diphosphate glycolaldehydetransferase;, EC 2.2.1.1
   ThPP, Thiamine pyrophosphate + 2 H+, proton + Xylulose 5-phosphate => Glyceraldehyde 3-phosphate + alpha,beta-Dihydroxyethyl-TPP  (chloroplast)
   Genes: ATBla_1_3G55910

7. D-xylulose-5-phosphate:thiamin diphosphate glycolaldehydetransferase; (reversible), EC 2.2.1.1
   Glyceraldehyde 3-phosphate + alpha,beta-Dihydroxyethyl-TPP => ThPP, Thiamine pyrophosphate + 2 H+, proton + Xylulose 5-phosphate  (chloroplast)
   Genes: ATBla_1_3G55910

8. D-sedoheptulose-7-phosphate:thiamin diphosphate glycolaldehydetransferase, EC 2.2.1.1
   ThPP, Thiamine pyrophosphate + 2 H+, proton + Sedoheptulose 7-phosphate => D-Ribose 5-phosphate + alpha,beta-Dihydroxyethyl-TPP  (chloroplast)
   Genes: ATBla_1_2G44520

9. D-sedoheptulose-7-phosphate:thiamin diphosphate glycolaldehydetransferase (reversible), EC 2.2.1.1
   D-Ribose 5-phosphate + alpha,beta-Dihydroxyethyl-TPP => ThPP, Thiamine pyrophosphate + 2 H+, proton + Sedoheptulose 7-phosphate  (chloroplast)
   Genes: ATBla_1_3G55910

10. D-sedoheptulose-7-phosphate:thiamin diphosphate glycolaldehydetransferase, EC 2.2.1.1
   ThPP, Thiamine pyrophosphate + 2 H+, proton + Sedoheptulose 7-phosphate => D-Ribose 5-phosphate + alpha,beta-Dihydroxyethyl-TPP  (chloroplast)
   Genes: ATBla_1_3G55910

11. alpha-D-Glucose 6-phosphate ketol-isomerase (reversible), EC 5.3.1.9
   2 H+, proton + beta-D-glucose 6-phosphate => alpha-D-Glucose 6-phosphate  (chloroplast)
   Genes: ATBla_1_4G31460

12. alpha-D-Glucose 6-phosphate ketol-isomerase, EC 5.3.1.9
   alpha-D-Glucose 6-phosphate => 2 H+, proton + beta-D-glucose 6-phosphate  (chloroplast)
   Genes: ATBla_1_4G31460

13. sedoheptulose-7-phosphate:D-glyceraldehyde-3-phosphate glyceronetransferase, EC 2.2.1.2
   2 H+, proton + Glyceraldehyde 3-phosphate + Sedoheptulose 7-phosphate => D-Fructose 6-phosphate + Erythrose 4-phosphate  (chloroplast)
   Genes: ATBla_1_5G21330

14. alpha-D-Glucose 6-phosphate ketol-isomerase (reversible), EC 5.3.1.9
   D-Fructose 6-phosphate => alpha-D-Glucose 6-phosphate  (chloroplast)
   Genes: ATBla_1_4G31460

15. alpha-D-Glucose 6-phosphate ketol-isomerase, EC 5.3.1.9
   alpha-D-Glucose 6-phosphate => D-Fructose 6-phosphate  (chloroplast)
   Genes: ATBla_1_4G31460

16. sedoheptulose-7-phosphate:D-glyceraldehyde-3-phosphate glyceronetransferase (reversible), EC 2.2.1.2
   D-Fructose 6-phosphate + Erythrose 4-phosphate => 2 H+, proton + Glyceraldehyde 3-phosphate + Sedoheptulose 7-phosphate  (chloroplast)
   Genes: ATBla_1_5G21330

17. beta-D-glucose-6-phosphate:NADP+ 1-oxoreductase, EC 1.1.1.49
   NADP+ + beta-D-glucose 6-phosphate => NADPH + H+, proton + Glucono-delta-lactone-6-phosphate  (chloroplast)
   Genes: ATBla_1_1G18270

18. beta-D-glucose-6-phosphate:NADP+ 1-oxoreductase, EC 1.1.1.49
   NADP+ + beta-D-glucose 6-phosphate => NADPH + H+, proton + Glucono-delta-lactone-6-phosphate  (chloroplast)
   Genes: ATBla_1_1G32530

19. beta-D-glucose-6-phosphate:NADP+ 1-oxoreductase, EC 1.1.1.49
   NADP+ + beta-D-glucose 6-phosphate => NADPH + H+, proton + Glucono-delta-lactone-6-phosphate  (chloroplast)
   Genes: ATBla_1_5G21040

20. beta-D-glucose-6-phosphate:NADP+ 1-oxoreductase, EC 1.1.1.49
   NADP+ + beta-D-glucose 6-phosphate => NADPH + H+, proton + Glucono-delta-lactone-6-phosphate  (chloroplast)
   Genes: ATBla_1_5G36060

21. D-Ribulose-5-phosphate 3-epimerase (reversible), EC 5.1.3.1
   Xylulose 5-phosphate => Ribulose 5-phosphate  (chloroplast)
   Genes: ATBla_1_5G60130

22. D-Ribulose-5-phosphate 3-epimerase, EC 5.1.3.1
   Ribulose 5-phosphate => Xylulose 5-phosphate  (chloroplast)
   Genes: ATBla_1_5G60130

Genes: ATBla_1_3G13880, ATBla_1_5G60130, ATBla_1_1G18270, ATBla_1_1G32530, ATBla_1_5G21040, ATBla_1_5G36060, ATBla_1_4G31460, ATBla_1_2G44520, ATBla_1_3G55910, ATBla_1_5G21330